Tyrosine metabolism in Bifidobacterium ruminantium DSM 6489
Subsystem of AGORA 1.03 Bifidobacterium ruminantium DSM 6489, a genome-scale metabolic model of Bifidobacterium ruminantium DSM 6489. It holds 6 reactions and 12 genes.

reaction | equation | compartment | EC | gene rule | PMID
34DHOXPEGOX: 3, 4-Dihydroxyphenylethyleneglycol:NAD+ Oxidoreductase | 3,4-Dihydroxymandelaldehyde + proton + Nicotinamide adenine dinucleotide - reduced <-> 3,4-Dihydroxyphenylethyleneglycol + Nicotinamide adenine dinucleotide | cytosol | 1.1.1.1 | g.239970.CDS.1496 | -
3HLYTCL: 3-Hydroxy-L-Tyrosine Carboxy-Lyase | L-dopa + proton -> carbon dioxide + dopaminium(1+) | cytosol | 4.1.1.28 | g.239970.CDS.1008 | -
L_AROND: Arogenate dehydrogenase (NAD+) | L-Arogenate + Nicotinamide adenine dinucleotide <-> carbon dioxide + Nicotinamide adenine dinucleotide - reduced + L-tyrosine | cytosol | - | g.239970.CDS.702 | -
L_ARONR: Arogenate dehydrogenase (NADP+) | L-Arogenate + Nicotinamide adenine dinucleotide phosphate <-> carbon dioxide + Nicotinamide adenine dinucleotide phosphate - reduced + L-tyrosine | cytosol | - | g.239970.CDS.702 | -
TYRCBOX: L-Tyrosine Carboxy-Lyase | proton + L-tyrosine -> carbon dioxide + tyraminium | cytosol | 4.1.1.25, 4.1.1.28 | g.239970.CDS.1008 | -
TYRTA: Tyrosine Transaminase | 2-Oxoglutarate + L-tyrosine <-> 3-(4-hydroxyphenyl)pyruvate + L-glutamate(1-) | cytosol | 2.6.1.1, 2.6.1.5, 2.6.1.57 | (g.239970.CDS.401 or g.239970.CDS.1298 or g.239970.CDS.1782 or g.239970.CDS.1705 or g.239970.CDS.1253 or g.239970.CDS.105 or g.239970.CDS.330 or g.239970.CDS.262) or g.239970.CDS.1782 or (unknown gene and g.239970.CDS.950) | -

Genes: g.239970.CDS.1496, g.239970.CDS.1008, g.239970.CDS.702, g.239970.CDS.401, g.239970.CDS.1298, g.239970.CDS.1782, g.239970.CDS.1705, g.239970.CDS.1253, g.239970.CDS.105, g.239970.CDS.330, g.239970.CDS.262, g.239970.CDS.950